Nitrogen metabolism in Herbaspirillum huttiense
Subsystem of 863372.38 (emmamglass/ProbioticsAndWomensHealth), a genome-scale metabolic model of Herbaspirillum huttiense. It holds 10 reactions and 20 genes.
The model file names no subsystems; reactions are grouped by the subsystem or pathway that their identifiers have in BiGG, VMH, KEGG or MetaCyc, so a group may be only a fragment of its pathway.
The model names genes by KEGG entries, such as hhf:E2K99_17090. These are probably homologs, not this organism's own genes.

1. Cyanate Lyase, EC 4.2.1.104
   H2CO3 + Cyanate + H+ <=> Carbamate + CO2  (cytosol)
   Genes: hhf:E2K99_17090

2. ATP:carbamate phosphotransferase, EC 2.7.2.2
   Carbamate + ATP <=> ADP + Carbamoylphosphate  (cytosol)
   Genes: haxi:HAALTHF_04080n or hhf:E2K99_06905 or hhf:E2K99_06910

3. ethylnitronate:oxygen 2-oxidoreductase (nitrite-forming), EC 1.13.12.16
   Ethylnitronate + O2 + H+ + FMNH2 <=> H2O + FMN + Acetaldehyde + Nitrite  (cytosol)
   Genes: hhf:E2K99_24750 or hhf:E2K99_17835

4. ammonium-hydroxide:NADP+ oxidoreductase, EC 1.7.1.4
   3 NADH + 4 H+ + Nitrite => NH4OH + H2O + 3 NAD  (cytosol)
   Genes: hhf:E2K99_14885 or cpau:EHF44_25155 or hhf:E2K99_14895 or hhf:E2K99_14890 or aprs:BI364_15200

5. ammonia:ferricytochrome-c oxidoreductase, EC 1.7.2.2
   2 H2O + NH3 + 6 Cytochrome c3+ <=> 7 H+ + Nitrite + 6 Cytochrome c2+  (cytosol)
   Genes: prj:NCTC6933_02840

6. Nitrite Reductase (No-Forming), EC 1.7.2.1
   H+ + Nitrite + Cytochrome c2+ <=> NO + H2O + Cytochrome c3+  (cytosol)
   Genes: put:PT7_3282 or bbet:F8237_02480

7. Nitric-Oxide:Oxidized Azurin Oxidoreductase, EC 1.7.2.1
   Oxidized azurin + H2O + NO <=> Reduced azurin + H+ + Nitrite  (cytosol)
   Genes: put:PT7_3282 or bbet:F8237_02480

8. Nitrite:ferredoxin oxidoreductase, EC 1.7.7.2
   H2O + Nitrite + 2 Oxidizedferredoxin <=> 3 H+ + Nitrate + 2 Reducedferredoxin  (cytosol)
   Genes: wfu:AXE80_01395

9. reduced ferredoxin:dinitrogen oxidoreductase (ATP-hydrolysing), EC 1.18.6.1
   N2 + 8 Reducedferredoxin + 16 H2O + 16 ATP <=> 8 Oxidizedferredoxin + 16 ADP + 16 Phosphate + 2 NH3 + 6 H+ + H2  (cytosol)
   Genes: tvi:Thivi_3647 or dku:Desku_2205 or mae:Maeo_0506

10. Nitrile aminohydrolase, EC 3.5.5.1, 3.5.5.2, 3.5.5.5
   R-CN + 2 H2O <=> NH3 + Carboxylic acid  (cytosol)
   Genes: dar:Daro_3329 or hhf:E2K99_04440

Genes: tvi:Thivi_3647, dku:Desku_2205, mae:Maeo_0506, hhf:E2K99_17090, hhf:E2K99_24750, hhf:E2K99_17835, hhf:E2K99_14885, cpau:EHF44_25155, hhf:E2K99_14895, hhf:E2K99_14890, aprs:BI364_15200, dar:Daro_3329, hhf:E2K99_04440, haxi:HAALTHF_04080n, hhf:E2K99_06905, hhf:E2K99_06910, prj:NCTC6933_02840, put:PT7_3282, bbet:F8237_02480, wfu:AXE80_01395